One subsystem of AGORA2 Mycobacterium abscessus 3A 0731, a genome-scale metabolic model of Mycobacterium abscessus 3A 0731, version 2.01: 11 reactions and 24 genes.
Reactions are grouped by the subsystem they have in other AGORA2 strains.

- Aminoacetaldehyde + H2O + NAD+ ⇌ Glycine + 2 H+ + NADH in the cytoplasm. aldehyde dehydrogenase (aminoacetaldehyde, nad[c]) (EC 1.2.1.3), encoded by HJ74_RS22085 or HJ74_RS02195 or HJ74_RS04495 or HJ74_RS11685 or HJ74_RS22815 or HJ74_RS20870 or HJ74_RS02780 or HJ74_RS11125.
- CO2 + NADH + Succinyl-CoA → 2-Oxoglutarate + CoA + NAD+ in the cytoplasm. 2-Oxogluterate synthase (EC 1.2.4.2, 1.8.1.4, 2.3.1.61), encoded by HJ74_RS19610 or HJ74_RS19610.
- D-Glyceraldehyde + H+ + NADH ⇌ Glycerol + NAD+ in the cytoplasm. alcohol dehydrogenase (glycerol) (EC 1.1.1.1), encoded by HJ74_RS02405 or HJ74_RS22035 or HJ74_RS16400 or HJ74_RS03250 or HJ74_RS03335 or HJ74_RS08515 or HJ74_RS16215.
- glycerone + Phosphoenolpyruvate → Dihydroxyacetone phosphate + Pyruvate in the cytoplasm. Dihydroxyacetone phosphotransferase (EC 2.7.1.121), encoded by HJ74_RS25490.
- H2O + Pyruvate + Ubiquinone-8 → Acetate + CO2 + Ubiquinol-8 in the cytoplasm. pyruvate oxidase (EC 1.2.2.2), encoded by HJ74_RS25790.
- Acetate + ATP ⇌ Acetyl phosphate + ADP in the cytoplasm. acetate kinase (EC 2.7.2.1), encoded by HJ74_RS04050.
- Acetyl phosphate + H2O → Acetate + H+ + phosphate in the cytoplasm. acylphosphatase (2) (EC 3.6.1.7), encoded by HJ74_RS27520.
- Acetyl-CoA + phosphate ⇌ Acetyl phosphate + CoA in the cytoplasm. phosphotransacetylase (EC 2.3.1.8), encoded by HJ74_RS04045.
- H2O + (S)-lactaldehyde + NAD+ → 2 H+ + L-lactate + NADH in the cytoplasm. Lactaldehyde Dehydrogenase (EC 1.2.1.22), encoded by HJ74_RS07280.
- H2O + (R)-S-lactoylglutathionate(1-) → Reduced glutathione + H+ + D-lactate in the cytoplasm. Hydroxyacylglutathione Hydrolase (EC 3.1.2.6), encoded by HJ74_RS11280.
- Reduced glutathione + methylglyoxal → (R)-S-lactoylglutathionate(1-) in the cytoplasm. Lactoylglutathione Lyase (EC 4.4.1.5), encoded by HJ74_RS12950.

Genes: HJ74_RS22085, HJ74_RS02195, HJ74_RS04495, HJ74_RS11685, HJ74_RS22815, HJ74_RS20870, HJ74_RS02780, HJ74_RS11125, HJ74_RS04050, HJ74_RS27520, HJ74_RS19610, HJ74_RS02405, HJ74_RS22035, HJ74_RS16400, HJ74_RS03250, HJ74_RS03335, HJ74_RS08515, HJ74_RS16215, HJ74_RS25490, HJ74_RS11280, HJ74_RS07280, HJ74_RS12950, HJ74_RS25790, HJ74_RS04045

Subsystem: Pyruvate metabolism